Platelet activation - Pteropus vampyrus (Indian flying fox)
KEGG pathway pgig04611
Organism: Pteropus vampyrus (Indian flying fox) (Eukaryotes > Animals > Mammals > Chiroptera)
The steps and any description are KEGG's general ones. This genome's genes are matched to them by orthology.
Class: Organismal Systems > Immune system

Platelets play a key and beneficial role for primary hemostasis on the disruption of the integrity of vessel wall. Platelet adhesion and activation at sites of vascular wall injury is initiated by adhesion to adhesive macromolecules, such as collagen and von Willebrand factor (vWF), or by soluble platelet agonists, such as ADP, thrombin, and thromboxane A2. Different receptors are stimulated by various agonists, almost converging in increasing intracellular Ca2+ concentration that stimulate platelet shape change and granule secretion and ultimately induce the "inside-out" signaling process leading to activation of the ligand-binding function of integrin alpha IIb beta 3. Binding of alpha IIb beta 3 to its ligands, mainly fibrinogen, mediates platelet adhesion and aggregation and triggers "outside-in" signaling, resulting in platelet spreading, additional granule secretion, stabilization of platelet adhesion and aggregation, and clot retraction.

## Interactions and regulation (reference wiring, genes placed by orthology)
* Key: -> activation, -| inhibition, => induced expression, =| repressed expression, --- binding, -+- dissociation, ..> indirect effect, -/- lost interaction, ... state change.
* Thromboxane A2 -> TBXA2R
* TBXA2R -> GNA13; GNAQ
* GNA13 -> ARHGEF1/ARHGEF12
* ARHGEF1/ARHGEF12 -> RHOA
* RHOA -> ROCK1/ROCK2
* ROCK1/ROCK2 -> PPP1CA group (PPP1CA, PPP1CC, PPP1CB, PPP1R12A) (phosphorylation)
* PPP1CA group -> 120588097 [MYL12]/120588104 [MYL12] (dephosphorylation)
* GNAQ -> PLCB2 group (PLCB2, PLCB3, PLCB4, PLCB1)
* PLCB2 group -> D-myo-Inositol 1,4,5-trisphosphate; Diacylglycerol
* D-myo-Inositol 1,4,5-trisphosphate -> ITPR1/ITPR2/ITPR3
* Diacylglycerol -> PRKCZ/PRKCI; RASGRP1/RASGRP2
* RASGRP1/RASGRP2 -> RAP1A/RAP1B
* RASGRP1/RASGRP2 -> PLA2G4A group (PLA2G4A, PLA2G4F, PLA2G4E, PLA2G4D, PLA2G4B) (indirect effect)
* RAP1A/RAP1B -> 120614686 [APBB1IP]
* 120614686 [APBB1IP] -> TLN2/TLN1
* TLN2/TLN1 -> ITGA2B/ITGB3
* ITGA2B/ITGB3 -> GNA13
* ITGA2B/ITGB3 --- FGA/FGB/FGG
* GNA13 -> SRC
* SRC -> ARHGAP35 (phosphorylation)
* ARHGAP35 -| RHOA
* PLA2G4A group -> Arachidonate
* PRKCZ/PRKCI -> RAP1A/RAP1B
* F2 -> F2R/F2RL3
* F2R/F2RL3 -> GNA13; GNAQ
* ATP -> P2RX1
* STIM1 -> ORAI1 (indirect effect)
* ADP -> P2RX1; P2RY1; P2RY12
* P2RY1 -> GNAQ
* P2RY12 -> GNAI2/GNAI3/GNAI1
* GNAI2/GNAI3/GNAI1 -> PIK3CG/PIK3R6/PIK3R5
* GNAI2/GNAI3/GNAI1 -| ADCY1 group (ADCY1, ADCY2, ADCY3, ADCY4, ADCY5, ADCY6, ADCY7, ADCY8, ADCY9)
* ADCY1 group -> 3',5'-Cyclic AMP
* 3',5'-Cyclic AMP -| ITPR1/ITPR2/ITPR3
* 3',5'-Cyclic AMP -> PRKACB/PRKACA
* PRKACB/PRKACA -> 120605297 [VASP] (phosphorylation)
* 120605297 [VASP] -> ACTG1/ACTB
* ACTG1/ACTB -> ITGA2B/ITGB3
* Calcium cation -> MYLK group (MYLK, MYLK2, MYLK4, MYLK3); RASGRP1/RASGRP2
* MYLK group -> 120588097 [MYL12]/120588104 [MYL12] (phosphorylation)
* FERMT3 -> ITGA2B/ITGB3
* COL1A1/COL1A2/COL3A1 -> GP6; ITGA2/ITGB1
* GP6 --- LYN; FYN; FCER1G
* FCER1G --- SYK
* FCER1G -> PIK3CB group (PIK3CB, PIK3CD, PIK3CA, PIK3R2, PIK3R1, 120620206 [PIK3R1_2_3])
* PIK3CB group -> the complex of LCP2 + BTK + PLCG2; AKT2/AKT1/AKT3 (indirect effect)
* AKT2/AKT1/AKT3 -> NOS3 (phosphorylation)
* NOS3 -> Nitric oxide
* Nitric oxide -> GUCY1A2 group (GUCY1A2, GUCY1A1, GUCY1B1, 120583871 [GUCY1B])
* GUCY1A2 group -> 3',5'-Cyclic GMP
* 3',5'-Cyclic GMP -> PRKG1/PRKG2
* PRKG1/PRKG2 -> MAPK13 group (MAPK13, MAPK14, MAPK12, MAPK11)
* MAPK13 group -> MAPK1/MAPK3
* MAPK1/MAPK3 -> PLA2G4A group (indirect effect)
* FYN -> FCER1G (phosphorylation)
* LYN -> FCER1G (phosphorylation)
* ITGA2/ITGB1 -> PIK3CB group
* Prostaglandin I2 -> PTGIR
* PTGIR -> 120603881 [GNAS]/120603882 [GNAS]
* 120603881 [GNAS]/120603882 [GNAS] -> ADCY1 group
* Phosphatidylinositol-3,4,5-trisphosphate -> RASGRP1/RASGRP2; AKT2/AKT1/AKT3
* SYK -> PLCG2
* PLCG2 -> D-myo-Inositol 1,4,5-trisphosphate; Diacylglycerol
* ADAMTS13 -| VWF
* VWF -> the complex of GP1BB + GP9 + GP5
* the complex of GP1BB + GP9 + GP5 --- LYN
* the complex of GP1BB + GP9 + GP5 -> PIK3CB group
* PTGS1 -> Prostaglandin H2; Prostaglandin G2
* TBXAS1 -> Thromboxane A2

## Genes
* PTGS1 (120605750): prostaglandin-endoperoxide synthase 1 [K00509; EC 1.14.99.1]
* MYLK (120586716): LOW QUALITY PROTEIN: myosin light chain kinase, smooth muscle [K00907; EC 2.7.11.18]
* MYLK2 (120603520): myosin light chain kinase 2, skeletal/cardiac muscle [K00907; EC 2.7.11.18]
* MYLK4 (120607743): myosin light chain kinase family member 4 isoform X1 [K00907; EC 2.7.11.18]
* MYLK3 (120617226): myosin light chain kinase 3 isoform X1 [K00907; EC 2.7.11.18]
* PIK3CB (120582132): phosphatidylinositol 4,5-bisphosphate 3-kinase catalytic subunit beta isoform isoform X1 [K00922; EC 2.7.1.153]
* PIK3CD (120585845): LOW QUALITY PROTEIN: phosphatidylinositol 4,5-bisphosphate 3-kinase catalytic subunit delta isoform [K00922; EC 2.7.1.153]
* PIK3CA (120596984): LOW QUALITY PROTEIN: phosphatidylinositol 4,5-bisphosphate 3-kinase catalytic subunit alpha isoform [K00922; EC 2.7.1.153]
* F2 (120606951): prothrombin [K01313; EC 3.4.21.5]
* TBXAS1 (120601147): thromboxane-A synthase [K01832; EC 5.3.99.5]
* PIK3R2 (120606549): phosphatidylinositol 3-kinase regulatory subunit beta [K02649]
* PIK3R1 (120608247): phosphatidylinositol 3-kinase regulatory subunit alpha isoform X1 [K02649]
* 120620206: phosphoinositide-3-kinase regulatory subunit alpha/beta/delta [K02649]
* VWF (120611627): von Willebrand factor isoform X1 [K03900]
* FGA (120613422): fibrinogen alpha chain [K03903]
* FGB (120613421): fibrinogen beta chain [K03904]
* FGG (120613423): fibrinogen gamma chain isoform X1 [K03905]
* F2R (120598929): proteinase-activated receptor 1 [K03914]
* F2RL3 (120606506): coagulation factor II (thrombin) receptor-like 3 [K04236]
* PTGIR (120617887): prostacyclin receptor [K04263]
* TBXA2R (120615364): thromboxane A2 receptor [K04264]
* P2RY1 (120598681): P2Y purinoceptor 1 [K04270]
* P2RY12 (120596606): P2Y purinoceptor 12 [K04298]
* PRKACB (120583269): cAMP-dependent protein kinase catalytic subunit beta isoform X1 [K04345; EC 2.7.11.11]
* PRKACA (120618485): cAMP-dependent protein kinase catalytic subunit alpha [K04345; EC 2.7.11.11]
* RASGRP1 (120587204): RAS guanyl-releasing protein 1 isoform X1 [K04350]
* RAP1A (120585025): ras-related protein Rap-1A [K04353]
* MAPK1 (120606851): mitogen-activated protein kinase 1 isoform X1 [K04371; EC 2.7.11.24]
* MAPK3 (120620121): LOW QUALITY PROTEIN: mitogen-activated protein kinase 3 [K04371; EC 2.7.11.24]
* MAPK13 (120597571): mitogen-activated protein kinase 13 [K04441; EC 2.7.11.24]
* MAPK14 (120597692): mitogen-activated protein kinase 14 isoform X1 [K04441; EC 2.7.11.24]
* MAPK12 (120602825): mitogen-activated protein kinase 12 isoform X1 [K04441; EC 2.7.11.24]
* MAPK11 (120602826): mitogen-activated protein kinase 11 isoform X1 [K04441; EC 2.7.11.24]
* AKT2 (120595669): RAC-beta serine/threonine-protein kinase isoform X1 [K04456; EC 2.7.11.1]
* AKT1 (120613959): RAC-alpha serine/threonine-protein kinase isoform X1 [K04456; EC 2.7.11.1]
* AKT3 (120619079): RAC-gamma serine/threonine-protein kinase isoform X1 [K04456; EC 2.7.11.1]
* RHOA (120582355): transforming protein RhoA [K04513]
* ROCK1 (120587763): rho-associated protein kinase 1 isoform X1 [K04514; EC 2.7.11.39]
* GNAI2 (120582379): guanine nucleotide-binding protein G(i) subunit alpha-2 [K04630]
* GNAI3 (120584991): guanine nucleotide-binding protein G(i) subunit alpha-3 [K04630]
* GNAI1 (120591507): guanine nucleotide-binding protein G(i) subunit alpha-1 [K04630]
* 120603881: neuroendocrine secretory protein 55-like [K04632]
* 120603882: guanine nucleotide-binding protein G(s) subunit alpha isoform X1 [K04632]
* GNAQ (120588271): guanine nucleotide-binding protein G(q) subunit alpha [K04634]
* GNA13 (120599999): guanine nucleotide-binding protein subunit alpha-13 [K04639]
* ITPR1 (120582429): inositol 1,4,5-trisphosphate receptor type 1 isoform X1 [K04958]
* ITPR2 (120618337): inositol 1,4,5-trisphosphate receptor type 2 [K04959]
* ITPR3 (120597599): LOW QUALITY PROTEIN: inositol 1,4,5-trisphosphate receptor type 3 [K04960]
* P2RX1 (120621087): P2X purinoceptor 1 isoform X1 [K05215]
* ACTG1 (120599974): actin, cytoplasmic 2 [K05692]
* ACTB (120615525): actin, cytoplasmic 1 [K05692]
* FYN (120608606): tyrosine-protein kinase Fyn isoform X1 [K05703; EC 2.7.10.2]
* SRC (120603636): proto-oncogene tyrosine-protein kinase Src [K05704; EC 2.7.10.2]
* ITGB1 (120584124): integrin beta-1 [K05719]
* ARHGAP35 (120617895): glucocorticoid receptor DNA-binding factor 1 [K05732]
* LYN (120607236): tyrosine-protein kinase Lyn isoform X1 [K05854; EC 2.7.10.2]
* SYK (120594126): tyrosine-protein kinase SYK isoform X1 [K05855; EC 2.7.10.2]
* PLCB2 (120587190): 1-phosphatidylinositol 4,5-bisphosphate phosphodiesterase beta-2 [K05858; EC 3.1.4.11]
* PLCB3 (120600630): 1-phosphatidylinositol 4,5-bisphosphate phosphodiesterase beta-3 [K05858; EC 3.1.4.11]
* PLCB4 (120611916): 1-phosphatidylinositol 4,5-bisphosphate phosphodiesterase beta-4 [K05858; EC 3.1.4.11]
* PLCB1 (120611973): LOW QUALITY PROTEIN: 1-phosphatidylinositol 4,5-bisphosphate phosphodiesterase beta-1 [K05858; EC 3.1.4.11]
* PLCG2 (120622970): 1-phosphatidylinositol 4,5-bisphosphate phosphodiesterase gamma-2 [K05859; EC 3.1.4.11]
* PRKCI (120604376): protein kinase C iota type isoform X1 [K06069; EC 2.7.11.13]
* COL1A1 (120588945): collagen alpha-1(I) chain isoform X1 [K06236]
* COL1A2 (120615011): collagen alpha-2(I) chain [K06236]
* GP5 (120592975): platelet glycoprotein V [K06260]
* GP1BB (120610515): platelet glycoprotein Ib beta chain [K06262]
* GP9 (120612165): platelet glycoprotein IX [K06263]
* GP6 (120598322): platelet glycoprotein VI [K06264]
* PPP1CA (120584763): serine/threonine-protein phosphatase PP1-alpha catalytic subunit [K06269; EC 3.1.3.16]
* PPP1CC (120616096): serine/threonine-protein phosphatase PP1-gamma catalytic subunit [K06269; EC 3.1.3.16]
* PPP1CB (120621819): serine/threonine-protein phosphatase PP1-beta catalytic subunit [K06269; EC 3.1.3.16]
* PPP1R12A (120583373): protein phosphatase 1 regulatory subunit 12A isoform X1 [K06270]
* TLN2 (120604562): talin-2 isoform X1 [K06271]
* TLN1 (120612860): talin-1 [K06271]
* 120605297: vasodilator-stimulated phosphoprotein isoform X1 [K06274]
* ITGA2B (120589223): integrin alpha-IIb isoform X1 [K06476]
* ITGA2 (120608166): integrin alpha-2 isoform X1 [K06481]
* ITGB3 (120589273): integrin beta-3 isoform X1 [K06493]
* LCP2 (120614724): lymphocyte cytosolic protein 2 isoform X1 [K07361]
* BTK (120611559): tyrosine-protein kinase BTK [K07370; EC 2.7.10.2]
* PRKG1 (120609370): cGMP-dependent protein kinase 1 isoform X1 [K07376; EC 2.7.11.12]
* ARHGEF12 (120606003): rho guanine nucleotide exchange factor 12 isoform X1 [K07532]
* RAP1B (120605040): ras-related protein Rap-1b [K07836]
* FCER1G (120584205): high affinity immunoglobulin epsilon receptor subunit gamma [K07983]
* ADCY1 (120589581): adenylate cyclase type 1 isoform X1 [K08041; EC 4.6.1.1]
* ADCY2 (120586284): adenylate cyclase type 2 isoform X1 [K08042; EC 4.6.1.1]
* ADCY3 (120621545): LOW QUALITY PROTEIN: adenylate cyclase type 3 [K08043; EC 4.6.1.1]
* ADCY4 (120608523): adenylate cyclase type 4 isoform X1 [K08044; EC 4.6.1.1]
* ADCY5 (120586714): adenylate cyclase type 5 [K08045; EC 4.6.1.1]
* ADCY6 (120618216): adenylate cyclase type 6 isoform X1 [K08046; EC 4.6.1.1]
* ADCY7 (120617254): adenylate cyclase type 7 isoform X1 [K08047; EC 4.6.1.1]
* ADCY8 (120588721): adenylate cyclase type 8 isoform X1 [K08048; EC 4.6.1.1]
* ADCY9 (120620331): adenylate cyclase type 9 [K08049; EC 4.6.1.1]
* SNAP23 (120622747): synaptosomal-associated protein 23 [K08508]
* VAMP8 (120594597): vesicle-associated membrane protein 8 [K08512]
* ADAMTS13 (120599714): a disintegrin and metalloproteinase with thrombospondin motifs 13 [K08627; EC 3.4.24.87]
* GUCY1A2 (120599652): guanylate cyclase soluble subunit alpha-2 isoform X1 [K12318; EC 4.6.1.2]
* GUCY1A1 (120613432): guanylate cyclase soluble subunit alpha-1 isoform X1 [K12318; EC 4.6.1.2]
* 120583871: guanylate cyclase soluble subunit beta [K12319; EC 4.6.1.2]
* GUCY1B1 (120613434): guanylate cyclase soluble subunit beta-1 [K12319; EC 4.6.1.2]
* ARHGEF1 (120592367): Rho guanine nucleotide exchange factor 1 [K12330]
* RASGRP2 (120600706): RAS guanyl-releasing protein 2 isoform X1 [K12361]
* 120588097: myosin regulatory light polypeptide 9 [K12757]
* 120588104: myosin regulatory light chain 12B [K12757]
* NOS3 (120601518): LOW QUALITY PROTEIN: nitric oxide synthase, endothelial [K13242; EC 1.14.13.39]
* ORAI1 (120616078): calcium release-activated calcium channel protein 1 isoform X1 [K16056]
* STIM1 (120590283): stromal interaction molecule 1 [K16059]
* PLA2G4A (120617546): cytosolic phospholipase A2 isoform X1 [K16342; EC 3.1.1.4]
* PLA2G4F (120622753): cytosolic phospholipase A2 zeta isoform X1 [K16342; EC 3.1.1.4]
* PLA2G4E (120622754): cytosolic phospholipase A2 epsilon [K16342; EC 3.1.1.4]
* PLA2G4D (120622755): cytosolic phospholipase A2 delta [K16342; EC 3.1.1.4]
* PLA2G4B (120622836): cytosolic phospholipase A2 beta [K16342; EC 3.1.1.4]
* FERMT3 (120600631): fermitin family homolog 3 [K17084]
* ROCK2 (120621957): rho-associated protein kinase 2 [K17388; EC 2.7.11.39]
* 120614686: amyloid beta A4 precursor protein-binding family B member 1-interacting protein [K17704]
* PRKCZ (120614115): protein kinase C zeta type isoform X1 [K18952; EC 2.7.11.13]
* PRKG2 (120588263): cGMP-dependent protein kinase 2 isoform X1 [K19477; EC 2.7.11.12]
* COL3A1 (120587451): collagen type III alpha [K19720]
* PIK3CG (120591586): phosphatidylinositol 4,5-bisphosphate 3-kinase catalytic subunit gamma isoform [K21289; EC 2.7.1.153]
* PIK3R6 (120589723): phosphoinositide 3-kinase regulatory subunit 6 isoform X1 [K21290]
* PIK3R5 (120589726): phosphoinositide 3-kinase regulatory subunit 5 isoform X1 [K21290]
